A KEGG organism pathway
Organism: Microbacterium sp. BDGP8 (Prokaryotes > Bacteria > Actinomycetota > Microbacterium)
Genes are placed on KEGG's reference pathway by orthology. The organism may not use every step.
Only part of this genome's gene assignments is listed here.

Genes
- ffs (P6897_04765): signal recognition particle 4.5S RNA [K01983]
- secE (P6897_04210): preprotein translocase subunit SecE [K03073]
- secF (P6897_06915): preprotein translocase subunit SecF [K03074]
- secG (P6897_06285): preprotein translocase subunit SecG [K03075]
- secY (P6897_14135): preprotein translocase subunit SecY [K03076]
- ftsY (P6897_07620): fused signal recognition particle receptor [K03110]
- tatC (P6897_08475): sec-independent protein translocase protein TatC [K03118]
- yidC (P6897_03580): YidC/Oxa1 family membrane protein insertase [K03217]
- yidC (P6897_15880): YidC/Oxa1 family membrane protein insertase [K03217]

This pathway is Protein export - Microbacterium sp. BDGP8.
KEGG pathway mibd03060
Class: Genetic Information Processing > Folding, sorting and degradation
